Model Exported from COBRA Toolbox (hongzhonglu/yeast_GEM_multi_omics_analysis): genome-scale metabolic model of Saccharomyces cerevisiae S288C
File BY4741_Stressed_1784042160_C50_BY89.xml in the GitHub repository hongzhonglu/yeast_GEM_multi_omics_analysis.

The model has 2993 reactions, 2370 metabolites and 805 genes. Metabolites by compartment: cytoplasm 2370.

Subsystems (reactions, genes):
- Glycerophospholipid metabolism: 357, 26
- Exchange reaction: 273, 0
- Glycerolipid metabolism: 251, 26
- Transport [c, e]: 210, 92
- SLIME reaction: 188, 0
- Transport [c, m]: 111, 30
- Inositol phosphate metabolism: 89, 20
- Sphingoglycolipid metabolism: 82, 3
- Transport [erm, lp]: 78, 0
- Transport [c, erm]: 72, 3
- Purine metabolism: 62, 38
- Transport [c, n]: 49, 0
- Pyrimidine metabolism: 44, 19
- Transport [ce, erm]: 44, 0
- Fatty acid degradation: 40, 3
- Transport [er, g]: 40, 0
- Transport [erm, vm]: 40, 0
- Transport [c, v]: 38, 9
- Transport [c, lp]: 34, 0
- Transport [erm, gm]: 33, 2
- Transport [c, ce]: 32, 4
- Glycine, serine and threonine metabolism: 30, 21
- Transport [erm, mm]: 30, 0
- Transport [c, p]: 28, 1
- Transport [c, er]: 28, 4
- tRNA metabolism: 27, 27
- Arginine and proline metabolism: 26, 16
- Glycolysis / gluconeogenesis: 26, 42
- Valine, leucine and isoleucine metabolism: 23, 12
- Cysteine and methionine metabolism: 22, 24
- Phenylalanine, tyrosine and tryptophan biosynthesis: 21, 14
- Fatty acid ester pathway: 21, 22
- Steroid biosynthesis: 19, 14
- Tryptophan metabolism: 18, 14
- Fatty acid biosynthesis: 18, 10
- Citrate cycle (TCA cycle): 18, 23
- Nicotinate and nicotinamide metabolism: 17, 18
- N-glycan biosynthesis: 16, 25
- Sphingolipid metabolism: 16, 6
- Porphyrin and chlorophyll metabolism: 14, 23
- Transport [c, g]: 14, 2
- Transport [c, mm]: 14, 0
- Alanine, aspartate and glutamate metabolism: 13, 15
- Sulfur metabolism: 13, 12
- Pentose phosphate pathway: 13, 19
- Alternate carbon metabolism: 13, 7
- Transport [c, vm]: 13, 0
- Thiamine metabolism: 12, 8
- Histidine metabolism: 11, 8
- Riboflavin metabolism: 11, 12
- Complex alcohol metabolism: 11, 12
- Pyruvate metabolism: 11, 15
- Glutathione metabolism: 11, 19
- Dipeptidases: 11, 1
- Starch and sucrose metabolism: 10, 27
- Folate biosynthesis: 10, 9
- Tyrosine metabolism: 10, 7
- Oxidative phosphorylation: 10, 52
- Pantothenate and coa biosynthesis: 9, 10
- Vitamin b6 metabolism: 9, 4
- Arginine biosynthesis: 9, 8
- Growth: 9, 0
- Biosynthesis of unsaturated fatty acids: 9, 4
- Fructose and mannose metabolism: 8, 9
- Terpenoid backbone biosynthesis: 8, 8
- Transport [erm, n]: 8, 0
- Transport [vm, gm]: 8, 0
- Transport [vm, ce]: 8, 0
- Lysine metabolism: 7, 10
- Phenylalanine metabolism: 7, 11
- Pentose and glucuronate interconversions: 7, 3
- Amino sugar and nucleotide sugar metabolism: 7, 8
- Butanoate metabolism: 6, 5
- Glyoxylate and dicarboxylate metabolism: 6, 2
- Arachidonic acid metabolism: 6, 1
- Transport [c, gm]: 6, 0
- One carbon pool by folate: 5, 8
- Galactose metabolism: 5, 2
- Transport [erm, er]: 5, 1
- Transport [p, m]: 5, 0
- Ubiquinone and other terpenoid-quinone biosynthesis: 4, 1
- Beta-alanine metabolism: 4, 3
- Nitrogen metabolism: 4, 1
- Transport [m, mm]: 4, 2
- Glycosylphosphatidylinositol (gpi)-anchor biosynthesis: 3, 4
- C5-branched dibasic acid metabolism: 3, 2
- Cellular response to anaerobic conditions: 2, 1
- Propanoate metabolism: 2, 1
- Superoxide metabolism: 2, 2
- Lipoic acid metabolism: 2, 1
- Ascorbate and aldarate metabolism: 2, 1
- Taurine and hypotaurine metabolism: 2, 0
- Biotin metabolism: 1, 0
- Carnitine metabolism: 1, 2
- Transport [e, ce]: 1, 2
- Transport [m, v]: 1, 2
- Other: 1, 1
- Insect hormone biosynthesis: 1, 1

Biomass reaction biomass pseudoreaction: 55.3 ATP + 55.3 H2O + lipid + protein + carbohydrate + RNA + DNA + cofactor + ion => 55.3 ADP + biomass + 55.3 H+ + 55.3 phosphate